One subsystem of BIN_10 (celawson87/reverseEcology), a genome-scale metabolic model of an organism or community that the file does not name: 10 reactions and 7 genes.
The model file names no subsystems; reactions are grouped by the subsystem or pathway that their identifiers have in BiGG, VMH, KEGG or MetaCyc, so a group may be only a fragment of its pathway.

1. ATP: 4-(Cytidine 5'-diphospho)-2-C-methyl-D-erythritol, EC 2.7.1.148
   ATP + 4--cytidine5-diphospho-2-C-methyl-D-erythritol ⇌ ADP + 2-phospho-4--cytidine5-diphospho-2-C-methyl-D-erythritol  (cytosol)
   Genes: BIN_10_CDS_1666

2. 2-Phospho-4-(cytidine 5'-diphospho)-2-C-methyl-D-erythritol, EC 4.6.1.12
   2-phospho-4--cytidine5-diphospho-2-C-methyl-D-erythritol ⇌ CMP + 2-C-methyl-D-erythritol2-4-cyclodiphosphate  (cytosol)
   Genes: BIN_10_CDS_1300

3. isopentenyl-diphosphate:NAD(P)+ oxidoreductase, EC 1.17.1.2
   NADPH + H+ + 1-Hydroxy-2-methyl-2-butenyl 4-diphosphate → H2O + NADP + Isopentenyldiphosphate  (cytosol)
   Genes: BIN_10_CDS_1465

4. trans,trans-Farnesyl-diphosphate:isopentenyl-diphosphate, EC 2.5.1.29
   Isopentenyldiphosphate + Farnesyldiphosphate → PPi + Geranylgeranyl diphosphate  (cytosol)
   Genes: BIN_10_CDS_1386 or BIN_10_CDS_1824

5. Geranyl-diphosphate:isopentenyl-diphosphate geranyltrans-transferase, EC 2.5.1.10
   Isopentenyldiphosphate + Geranyldiphosphate → PPi + Farnesyldiphosphate  (cytosol)
   Genes: BIN_10_CDS_1386 or unknown genes and BIN_10_CDS_1824 and unknown gene)

6. Dimethylallyl-diphosphate:isopentenyl-diphosphate, EC 2.5.1.1
   Isopentenyldiphosphate + DMAPP → PPi + Geranyldiphosphate  (cytosol)
   Genes: unknown genes and BIN_10_CDS_1824 and unknown gene

7. dimethyallyl diphosphate:NADP+ oxidoreductase, EC 1.17.1.2
   NADPH + H+ + 1-Hydroxy-2-methyl-2-butenyl 4-diphosphate → H2O + NADP + DMAPP  (cytosol)
   Genes: BIN_10_CDS_1465

8. 1-Deoxy-D-xylulose-5-phosphate isomeroreductase, EC 1.1.1.267
   NADP + 2-C-methyl-D-erythritol4-phosphate ⇌ NADPH + H+ + 1-deoxy-D-xylulose5-phosphate  (cytosol)
   Genes: BIN_10_CDS_919 or BIN_10_CDS_2022

9. 1-hydroxy-2-methyl-2-(E)-butenyl 4-diphosphate reductase (ipdp), EC 1.17.1.2
   NADH + H+ + 1-Hydroxy-2-methyl-2-butenyl 4-diphosphate → H2O + NAD + Isopentenyldiphosphate  (cytosol)
   Genes: BIN_10_CDS_1465

10. 1-hydroxy-2-methyl-2-(E)-butenyl 4-diphosphate reductase (dmpp), EC 1.17.1.2
   NADH + H+ + 1-Hydroxy-2-methyl-2-butenyl 4-diphosphate → H2O + NAD + DMAPP  (cytosol)
   Genes: BIN_10_CDS_1465

Genes: BIN_10_CDS_1300, BIN_10_CDS_1386, BIN_10_CDS_1824, BIN_10_CDS_1666, BIN_10_CDS_1465, BIN_10_CDS_919, BIN_10_CDS_2022

Subsystem: Terpenoid backbone biosynthesis